A KEGG organism pathway
Organism: Thalassospira sp. B30-1 (Prokaryotes > Bacteria > Alphaproteobacteria > Thalassospira)
Genes are placed on KEGG's reference pathway by orthology. The organism may not use every step.
Only part of this genome's gene assignments is listed here.

[Reactions]
* beta-Alanine => Pantothenate. ATP + (R)-Pantoate + beta-Alanine <=> AMP + Diphosphate + Pantothenate (R02473, EC 6.3.2.1). Catalysed by pantoate--beta-alanine ligase: IT971_01470.
* 5,6-Dihydrouracil <=> Uracil. 5,6-Dihydrouracil + NAD+ <=> Uracil + NADH + H+ (R00977, EC 1.3.1.1). Catalysed by dihydropyrimidine dehydrogenase (NAD+) subunit PreA: preA (IT971_13865).
* 5,6-Dihydrouracil <=> 3-Ureidopropionate. 5,6-Dihydrouracil + H2O <=> 3-Ureidopropionate (R02269, EC 3.5.2.2). Catalysed by dihydropyrimidinase: hydA (IT971_07135), hydA (IT971_13815).
* 3-Aminopropanal => beta-Alanine. 3-Aminopropanal + NAD+ + H2O <=> beta-Alanine + NADH + H+ (R00904, EC 1.2.1.3). Catalysed by aldehyde dehydrogenase (NAD+): IT971_10750.
* 4-Aminobutyraldehyde => 4-Aminobutanoate. 4-Aminobutyraldehyde + NAD+ + H2O <=> 4-Aminobutanoate + NADH + H+ (R02549, EC 1.2.1.3). Catalysed by aldehyde dehydrogenase (NAD+): IT971_10750.

The pathway described above: beta-Alanine metabolism - Thalassospira sp. B30-1
KEGG pathway thad00410
Class: Metabolism > Metabolism of other amino acids

[Modules complete in this genome]
* Pyrimidine degradation, uracil => beta-alanine, thymine => 3-aminoisobutanoate (M00046)
